Thioredoxin Pathway (SMP0356119)

Organism: Vibrio fluvialis 560
Category: Metabolite Pathway / Metabolic
Propagated by homology from SMP0002094

Description
Thioredoxins are a class of proteins that are used in redox reactions, and are found in all living organisms. In humans, they respond to reactive oxygen species, while in plants they are important for growth, photosynthesis, flowering and seed formation. In E. coli, thioredoxins catalyze a number of redox reactions, and are important in stress response, as well as other functions. In this pathway, oxidized thioredoxin is reduced by thioredoxin reductase, in order to form reduced thioredoxin. This reaction also uses NADPH as a cofactor. Reduced thioredoxin then, as part of a redox reaction, acts as the oxidizing agent and converts an oxidized electron acceptor into a reduced electron acceptor. This then produces oxidized thioredoxin, which can be further reduced and reused in other redox reactions.